iCN718 strain model 470.2908: FUM transport
Organism: Acinetobacter baumannii strain 470.2908
3 reactions and 3 genes.

- Fumarate [extracellular space] + H+ [extracellular space] => Fumarate [cytosol] + H+ [cytosol]. Fumarate reversible transport via symport, encoded by ABAYE2858.
- Fumarate [extracellular space] + 2 H+ [extracellular space] => Fumarate [cytosol] + 2 H+ [cytosol]. Fumarate transport via proton symport (2 H), encoded by ABAYE1360 or ABAYE1202.
- Fumarate [extracellular space] + Succinate [cytosol] => Fumarate [cytosol] + Succinate [extracellular space]. Succinate:fumarate antiporter, no gene assigned.